Biosynthesis of nucleotide sugars - Trametes versicolor
KEGG pathway tvs01250
Organism: Trametes versicolor (Eukaryotes > Fungi > Basidiomycetes > Agaricomycetes)
Projected from a reference pathway through KEGG orthologs, so not all of it need apply to this organism.
Only part of this genome's gene assignments is listed here.
Class: Pathway map

## UDP-Glc biosynthesis, Glc => UDP-Glc (module M00549, complete in this genome)
1. alpha-D-Glucose => alpha-D-Glucose 6-phosphate. ATP + alpha-D-Glucose <=> ADP + alpha-D-Glucose 6-phosphate (R01786, EC 2.7.1.1). Catalysed by hexokinase: TRAVEDRAFT_116044, TRAVEDRAFT_156755.
2. alpha-D-Glucose 6-phosphate => D-Glucose 1-phosphate. D-Glucose 1-phosphate <=> alpha-D-Glucose 6-phosphate (R00959, EC 5.4.2.2). Catalysed by phosphoglucomutase: TRAVEDRAFT_157183.
3. D-Glucose 1-phosphate => UDP-glucose. UTP + D-Glucose 1-phosphate <=> Diphosphate + UDP-glucose (R00289, EC 2.7.7.9). Catalysed by UTP--glucose-1-phosphate uridylyltransferase: TRAVEDRAFT_26433, TRAVEDRAFT_43337.

## GDP-Man biosynthesis, Man => GDP-Man (module M01015, complete in this genome)
1. D-Mannose => D-Mannose 6-phosphate. ATP + D-Mannose <=> ADP + D-Mannose 6-phosphate (R01326, EC 2.7.1.1). Catalysed by hexokinase: TRAVEDRAFT_116044, TRAVEDRAFT_156755.
2. D-Mannose 6-phosphate <=> D-Mannose 1-phosphate (R01818, EC 5.4.2.8). Catalysed by phosphomannomutase: TRAVEDRAFT_124166.
3. D-Mannose 1-phosphate => GDP-mannose. GTP + D-Mannose 1-phosphate <=> Diphosphate + GDP-mannose (R00885, EC 2.7.7.13). Catalysed by mannose-1-phosphate guanylyltransferase: TRAVEDRAFT_69034.

## UDP-GlcNAc biosynthesis, eukaryotes, Fru-6P => UDP-GlcNAc (module M00892, complete in this genome)
1. D-Fructose 6-phosphate => D-Glucosamine 6-phosphate. L-Glutamine + D-Fructose 6-phosphate <=> L-Glutamate + D-Glucosamine 6-phosphate (R00768, EC 2.6.1.16). Catalysed by glutamine---fructose-6-phosphate transaminase (isomerizing): TRAVEDRAFT_172749.
2. D-Glucosamine 6-phosphate => N-Acetyl-D-glucosamine 6-phosphate. Acetyl-CoA + D-Glucosamine 6-phosphate <=> CoA + N-Acetyl-D-glucosamine 6-phosphate (R02058, EC 2.3.1.4). Catalysed by glucosamine-phosphate N-acetyltransferase: TRAVEDRAFT_59950.
3. N-Acetyl-D-glucosamine 6-phosphate => N-Acetyl-alpha-D-glucosamine 1-phosphate. Reaction R08193.
4. N-Acetyl-alpha-D-glucosamine 1-phosphate => UDP-N-acetyl-alpha-D-glucosamine. Reaction R00416.

## GDP-L-Fuc biosynthesis, GDP-Man => GDP-L-Fuc (module M01016, complete in this genome)
1. GDP-mannose => GDP-4-dehydro-6-deoxy-D-mannose. GDP-mannose <=> GDP-4-dehydro-6-deoxy-D-mannose + H2O (R00888, EC 4.2.1.47). Catalysed by GDPmannose 4,6-dehydratase: TRAVEDRAFT_23861.
2. GDP-4-dehydro-6-deoxy-D-mannose => GDP-L-fucose. GDP-L-fucose + NADP+ <=> GDP-4-dehydro-6-deoxy-D-mannose + NADPH + H+ (R05692, EC 1.1.1.271). Catalysed by GDP-L-fucose synthase: TRAVEDRAFT_155066.

## Further reactions
* D-Fructose 6-phosphate <=> D-Mannose 6-phosphate. D-Mannose 6-phosphate <=> D-Fructose 6-phosphate (R00772, EC 5.3.1.8). Catalysed by mannose-6-phosphate isomerase: TRAVEDRAFT_125771, TRAVEDRAFT_171697.
* UDP-glucose => UDP-glucuronate. UDP-glucose + H2O + 2 NAD+ <=> UDP-glucuronate + 2 NADH + 2 H+ (R00286, EC 1.1.1.22). Catalysed by UDPglucose 6-dehydrogenase: TRAVEDRAFT_60939.
* myo-Inositol => D-Glucuronate. myo-Inositol + Oxygen <=> D-Glucuronate + H2O (R01184, EC 1.13.99.1). Catalysed by inositol oxygenase: TRAVEDRAFT_60210.
* alpha-D-Galactose => alpha-D-Galactose 1-phosphate. ATP + alpha-D-Galactose <=> ADP + alpha-D-Galactose 1-phosphate (R01092, EC 2.7.1.6). Catalysed by galactokinase: TRAVEDRAFT_37740.
* UDP-alpha-D-galactose <=> UDP-alpha-D-galactofuranose (R00505, EC 5.4.99.9). Catalysed by UDP-galactopyranose mutase: TRAVEDRAFT_134744.
* alpha-D-Glucose 6-phosphate <=> D-Fructose 6-phosphate (R13199, EC 5.3.1.9). Catalysed by glucose-6-phosphate isomerase: TRAVEDRAFT_171831.
* D-Fructose => D-Fructose 6-phosphate. ATP + D-Fructose <=> ADP + D-Fructose 6-phosphate (R00760, EC 2.7.1.1). Catalysed by hexokinase: TRAVEDRAFT_116044, TRAVEDRAFT_156755.
* D-Glucosamine => D-Glucosamine 6-phosphate. ATP + D-Glucosamine <=> ADP + D-Glucosamine 6-phosphate (R01961, EC 2.7.1.1). Catalysed by hexokinase: TRAVEDRAFT_116044, TRAVEDRAFT_156755.

## Modules complete in this genome
* UDP-Glc biosynthesis, Glc => UDP-Glc (M00549)
* UDP-Gal biosynthesis, Gal => UDP-Gal (M00554)
* UDP-GlcNAc biosynthesis, eukaryotes, Fru-6P => UDP-GlcNAc (M00892)
* GDP-L-Fuc biosynthesis, GDP-Man => GDP-L-Fuc (M01016)
* GDP-Man biosynthesis, Man => GDP-Man (M01015)
* GDP-Man biosynthesis, Fru-6P => GDP-Man (M01000)
